AGORA2 Staphylococcus aureus M0077: ROS detoxification
Organism: Staphylococcus aureus M0077
3 reactions and 8 genes.

- 2 H+ + 2 superoxide → Hydrogen peroxide + O2 in the cytosol. Superoxide Dismutase (EC 1.15.1.1), encoded by (UG1_RS14480 or UG1_RS07415) or (UG1_RS07415 or UG1_RS14480).
- Hydrogen peroxide + Reduced thioredoxin → 2 H2O + Oxidized thioredoxin in the cytosol. hydrogen peroxide reductase (thioredoxin) (EC 1.11.1.7), encoded by UG1_RS16580 or UG1_RS05965 or UG1_RS10665 or UG1_RS10635 or UG1_RS12190.
- 2 Hydrogen peroxide → 2 H2O + O2 in the cytosol. Hydrogen-Peroxide:Hydrogen-Peroxide Oxidoreductase Ec:1.11.1.6, encoded by UG1_RS13145.